lactis_Pelargonidin (AndrasHartmann/OptPipe): Alternate Carbon Metabolism
Organism: Lactococcus lactis
6 reactions and 11 genes.

- Arbutin 6 phosphate + H2O → D Glucose 6 phosphate + Hydroquinone in the cytoplasm. Arbutin 6 phosphate glucohydrolase (EC 3.2.1.86), encoded by llmg_0441 or llmg_1455.
- Dihydroxyacetone + Phosphoenolpyruvate → Dihydroxyacetone_phosphate + Pyruvate in the cytoplasm. Dihydroxyacetone phosphotransferase (EC 2.7.1.121), encoded by (llmg_0255 and llmg_0257) and llmg_0258 and llmg_0126 and llmg_0127.
- 2 Deoxy D ribose 5 phosphate → Acetaldehyde + Glyceraldehyde 3 phosphate in the cytoplasm. deoxyribose phosphate aldolase (EC 4.1.2.4), encoded by llmg_1062.
- H2O + Lactose → D_Galactose + D_Glucose in the cytoplasm. lactase (EC 3.2.1.108, 3.2.1.23), encoded by llmg_1456.
- D Mannitol 1 phosphate + NAD+ ⇌ D Fructose 6 phosphate + H + Nicotinamide adenine dinucleotide reduced in the cytoplasm. mannitol 1 phosphate 5 dehydrogenase (EC 1.1.1.17), encoded by llmg_0025.
- ATP + D_Ribose → ADP + H + alpha D Ribose 5 phosphate in the cytoplasm. ribokinase (EC 2.7.1.15), encoded by llmg_0785.